One subsystem of 66370.0 (lanl/friendlyNets), a genome-scale metabolic model of Streptomyces flaveus: 12 reactions and 12 genes.
The model file names no subsystems; reactions are grouped by the subsystem or pathway that their identifiers have in BiGG, VMH, KEGG or MetaCyc, so a group may be only a fragment of its pathway.

1. acetyl-CoA:3-methyl-2-oxobutanoate C-acetyltransferase (thioester-hydrolysing, carboxymethyl-forming), EC 2.3.3.13, 4.1.3.12
   H2O + Acetyl-CoA + 3-Methyl-2-oxobutanoate => 2-Isopropylmalate + CoA + H+  (cytosol)
   Genes: GGK45283.1

2. 2-Isopropylmalate hydro-lyase, EC 4.2.1.33
   2-Isopropylmalate <=> H2O + 2-Isopropylmaleate  (cytosol)
   Genes: GGK49920.1 or (GGK49913.1 and GGK49920.1) or GGK49913.1

3. 3-Isopropylmalate hydro-lyase, EC 4.2.1.33
   3-Isopropylmalate <=> 2-Isopropylmaleate + H2O  (cytosol)
   Genes: GGK49920.1 or (GGK49913.1 and GGK49920.1) or GGK49913.1

4. (R)-2,3-Dihydroxy-3-methylpentanoate:NADP+ oxidoreductase (isomerizing), EC 1.1.1.86
   2,3-Dihydroxy-3-methylvalerate + NADP <=> (R)-3-Hydroxy-3-methyl-2-oxopentanoate + NADPH + H+  (cytosol)
   Genes: GGK71367.1 or GGK50300.1

5. 3-Isopropylmalate:NAD+ oxidoreductase, EC 1.1.1.85
   NAD + 3-Isopropylmalate <=> 2-isopropyl-3-oxosuccinate + NADH + H+  (cytosol)
   Genes: GGK50188.1

6. 2-Oxo-4-methyl-3-carboxypentanoate decarboxylation
   H+ + 2-isopropyl-3-oxosuccinate => CO2 + 4MOP  (cytosol)

7. L-Isoleucine:NAD+ oxidoreductase(deaminating), EC 1.4.1.9
   H2O + NAD + L-Isoleucine <=> NADH + NH3 + H+ + 3MOP  (cytosol)
   Genes: GGL12445.1

8. (R)-2,3-Dihydroxy-3-methylpentanoate hydro-lyase, EC 4.2.1.9
   2,3-Dihydroxy-3-methylvalerate => H2O + 3MOP  (cytosol)
   Genes: GGL15856.1

9. (2R,3S)-3-methylmalate:NAD+ oxidoreductase, EC 1.1.1.85
   NADH + CO2 + 2-Oxobutyrate <=> D-erythro-3-Methylmalate + NAD  (cytosol)
   Genes: GGK50188.1

10. (R)-2,3-Dihydroxy-3-methylbutanoate:NADP+ oxidoreductase (isomerizing), EC 1.1.1.86
   NADP + 2,3-Dihydroxy-isovalerate <=> 2-Oxo-3-hydroxyisovalerate + NADPH + H+  (cytosol)
   Genes: GGK71367.1 or GGK50300.1

11. rxn05109, EC 2.3.1.182
   H2O + Pyruvate + Acetyl-CoA => D-Citramalate + CoA + H+  (cytosol)
   Genes: GGK50154.1

12. pyruvate:2-oxobutanoate acetaldehydetransferase (decarboxylating), EC 2.2.1.6
   Pyruvate + H+ + 2-Oxobutyrate => 2-Aceto-2-hydroxybutanoate + CO2  (cytosol)
   Genes: GGK80312.1 or GGK50316.1 or GGK50309.1

Genes: GGK45283.1, GGK71367.1, GGK50300.1, GGK49920.1, GGK49913.1, GGK50188.1, GGL12445.1, GGL15856.1, GGK50154.1, GGK80312.1, GGK50316.1, GGK50309.1

Subsystem: Valine, leucine and isoleucine biosynthesis